One subsystem of F3R11 (sirno/niche_expansion_data), a genome-scale metabolic model of an organism or community that the file does not name: 6 reactions and 2 genes.
The model file names no subsystems; reactions are grouped by the subsystem or pathway that their identifiers have in BiGG, VMH, KEGG or MetaCyc, so a group may be only a fragment of its pathway.

reaction | equation | compartment | EC | gene rule | PMID
Sulfinoalanine decarboxylase | L-Cysteate → CO2 + Taurine | cytosol | 4.1.1.15, 4.1.1.29 | - | -
Tryptophanase  L cysteine | L-Cysteine + H2O → H+ + Hydrogen sulfide + Ammonium + Pyruvate | cytosol | 4.4.1.1, 4.4.1.28, 4.4.1.8 | SEED_fig_6666666_289137_peg_297 | -
L methionine R oxide reductase  trdrd | Reduced thioredoxin + L methionine R oxide → H2O + L-Methionine + Oxidized thioredoxin | cytosol | - | SEED_fig_6666666_289137_peg_2605 | -
L methionine R oxide  H2O2 | Hydrogen peroxide + L-Methionine → H2O + L methionine R oxide | cytosol | - | SEED_fig_6666666_289137_peg_2605 | -
L methionine S oxide reductase  H2O2 | Hydrogen peroxide + L-Methionine → H2O + L Methionine S oxide | cytosol | - | SEED_fig_6666666_289137_peg_2605 | -
L methionine S oxide reductase  trdrd | Reduced thioredoxin + L Methionine S oxide → H2O + L-Methionine + Oxidized thioredoxin | cytosol | 1.8.4.13, 1.8.4.14 | SEED_fig_6666666_289137_peg_2605 | -

Genes: SEED_fig_6666666_289137_peg_2605, SEED_fig_6666666_289137_peg_297

Subsystem: Amino acids and related molecules